SRR9221964.asm1 (Gibbons-Lab/2021_microbiome_course_data): Metabolite Repair
Organism: an organism or community that the file does not name
8 reactions and 2 genes.
The model file names no subsystems; reactions are grouped by the subsystem or pathway that their identifiers have in BiGG, VMH, KEGG or MetaCyc, so a group may be only a fragment of its pathway.

- H2O + NADH -> (R)-NADHX in the cytosol. NADH hydratase, encoded by k141_1803_125 (can also be spontaneous).
- Adenosine 5'-(3-{5-[(2S)-5-carbamoyl-2-hydroxy-3,4-dihydropyridin-1-yl]-5-deoxy-?-D-ribofuranosyl} dihydrogen diphosphate) <-> (R)-NADHX in the cytosol. NADHX epimerase, encoded by k141_1795_1.
- H2O + NADH -> Adenosine 5'-(3-{5-[(2S)-5-carbamoyl-2-hydroxy-3,4-dihydropyridin-1-yl]-5-deoxy-?-D-ribofuranosyl} dihydrogen diphosphate) in the cytosol. NADH hydratase, encoded by k141_1803_125 (can also be spontaneous).
- ADP + Adenosine 5'-(3-{5-[(2S)-5-carbamoyl-2-hydroxy-3,4-dihydropyridin-1-yl]-5-deoxy-?-D-ribofuranosyl} dihydrogen diphosphate) -> AMP + H+ + NADH + Phosphate in the cytosol. NADHX dehydratase, encoded by k141_1795_1.
- H2O + NADPH -> (R)-NADPHX in the cytosol. NADPH hydratase, encoded by k141_1803_125 (can also be spontaneous).
- (R)-NADPHX <-> (S)-NADPHX in the cytosol. NADPHX epimerase, encoded by k141_1795_1.
- ADP + (S)-NADPHX -> AMP + H+ + NADPH + Phosphate in the cytosol. NADPHX dehydratase, encoded by k141_1795_1.
- H2O + NADPH -> (S)-NADPHX in the cytosol. NADPH hydratase, encoded by k141_1803_125 (can also be spontaneous).